SRR9220187.asm1 (Gibbons-Lab/2021_microbiome_course_data): Riboflavin metabolism
Organism: an organism or community that the file does not name
3 reactions and 4 genes.
The model file names no subsystems; reactions are grouped by the subsystem or pathway that their identifiers have in BiGG, VMH, KEGG or MetaCyc, so a group may be only a fragment of its pathway.

reaction | equation | compartment | EC | gene rule | PMID
ACP1_FMN: Acid phosphatase (FMN) | FMN C17H19N4O9P + H2O → Phosphate + Riboflavin C17H20N4O6 | cytosol | 3.1.3.102, 3.1.3.2 | k141_161_3 or k141_43_15 or k141_77_78 | -
GTPCII: GTP cyclohydrolase II | GTP + 3 H2O → 2 5 Diamino 6 hydroxy 4 5 phosphoribosylamino pyrimidine + Formate + 2 H+ + Diphosphate | cytosol | - | - | -
DHPPDA: Diaminohydroxyphosphoribosylaminopyrimidine deaminase | 2 5 Diamino 6 hydroxy 4 5 phosphoribosylamino pyrimidine + H2O + H+ → 5-Amino-6-(5'-phosphoribosylamino)uracil + Ammonium | cytosol | - | k141_5_44 | -

Genes: k141_161_3, k141_43_15, k141_77_78, k141_5_44